AGORA2 Pseudomonas fluorescens SS101: Ascorbate and aldarate metabolism
Organism: Pseudomonas fluorescens SS101
6 reactions and 5 genes.
Reactions are grouped by the subsystem they have in other AGORA2 strains.

- L-Arabinono-1,4-lactone + H2O <=> L-Arabinonate + H+ in the cytoplasm. L-Arabinono-1,4-lactone lactonohydrolase (EC 3.1.1.15), encoded by PFLSS101_RS16045.
- L-Arabinonate <=> 2-Dehydro-3-deoxy-L-pentonate + H2O in the cytoplasm. L-Arabinonate hydro-lyase (EC 4.2.1.25), encoded by PFLSS101_RS16065.
- D-Galactarate => 5-Dehydro-4-deoxy-D-glucarate + H2O in the cytoplasm. galactarate dehydratase (EC 4.2.1.42), encoded by PFLSS101_RS22045.
- 5-Dehydro-4-deoxy-D-glucarate + H+ => 2,5-Dioxopentanoate + CO2 + H2O in the cytoplasm. 5-Dehydro-4-deoxy-D-glucarate hydro-lyase (decarboxylating), irreversible, encoded by PFLSS101_RS22060.
- D-glucarate(2-) => 5-Dehydro-4-deoxy-D-glucarate + H2O in the cytoplasm. glucarate dehydratase (EC 4.2.1.40), encoded by PFLSS101_RS09085.
- D-glucarate(2-) => 2-Dehydro-3-deoxy-D-glucarate + H2O in the cytoplasm. D-glucarate hydro-lyase (EC 4.2.1.40), encoded by PFLSS101_RS09085.